Gut microbiome atlas model msp_0123: Ubiquinone and other terpenoid-quinone biosynthesis
Organism: Prevotella sp. CAG:520 (metagenomic species pangenome msp_0123)
12 reactions.
The model file names no subsystems; reactions are grouped by the subsystem or pathway that their identifiers have in BiGG, VMH, KEGG or MetaCyc, so a group may be only a fragment of its pathway.

- 2-Oxoglutarate + L-Tyrosine ⇌ L-Glutamate + p-hydroxyphenylpyruvate in the cytosol. L-Tyrosine:2-oxoglutarate aminotransferase (EC 2.6.1.1, 2.6.1.1, 2.6.1.9, 2.6.1.5, 2.6.1.57, 2.6.1.9), no gene assigned.
- Chorismate ⇌ Isochorismate in the cytosol. Chorismate hydroxymutase (EC 5.4.4.2, 5.4.99.6), no gene assigned.
- 2-Oxoglutarate + H+ + Isochorismate → CO2 + 2-Succinyl-5-enolpyruvyl-6-hydroxy-3-cyclohexene-1-carboxylate in the cytosol. 2-succinyl-5-enolpyruvyl-6-hydroxy-3-cyclohexene-1-carboxylate (EC 2.2.1.9), no gene assigned.
- 2-Succinyl-5-enolpyruvyl-6-hydroxy-3-cyclohexene-1-carboxylate → Pyruvate + SHCHC in the cytosol. 2-succinyl-6-hydroxy-2,4-cyclohexadiene-1-carboxylate synthase (EC 4.2.99.20), no gene assigned.
- SHCHC → H2O + Succinylbenzoate in the cytosol. O-succinylbenzoate-CoA synthase (EC 4.2.1.-, 4.2.1.113), no gene assigned.
- ATP + CoA + H+ + Succinylbenzoate → PPi + AMP + Succinylbenzoyl-CoA in the cytosol. O-Succinylbenzoate:CoA ligase (AMP-forming) (EC 6.2.1.26), no gene assigned.
- H+ + Succinylbenzoyl-CoA → H2O + 1,4-Dihydroxy-2-naphthoyl-CoA in the cytosol. rxn05024 (EC 4.1.3.36), no gene assigned.
- H2O + 1,4-Dihydroxy-2-naphthoyl-CoA → CoA + H+ + 1-4-Dihydroxy-2-naphthoate in the cytosol. rxn05023 (EC 3.1.2.-), no gene assigned.
- 1-4-Dihydroxy-2-naphthoate + Phytyl diphosphate → CO2 + PPi + H+ + Demethylphylloquinone in the cytosol. rxn04673 (EC 2.5.1.-), no gene assigned.
- S-Adenosyl-L-methionine + Demethylphylloquinone → S-Adenosyl-homocysteine + H+ + Vitamin K1 in the cytosol. rxn04674 (EC 2.1.1.-), no gene assigned.
- S-Adenosyl-L-methionine + 2-Octaprenyl-6-methoxy-1,4-benzoquinone → S-Adenosyl-homocysteine + H+ + 2-Octaprenyl-3-methyl-6-methoxy-1,4-benzoquinone in the cytosol. rxn03397 (EC 2.1.1.-), no gene assigned.
- S-Adenosyl-L-methionine + H+ + 2dmmq7 → S-Adenosyl-homocysteine + mql7 in the cytosol. s-adenosylmethione:2-demethylmenaquinol methyltransferase (EC 2.1.1.-), no gene assigned.